28449.59 (emmamglass/Bacterial_Pathogens_GENRE_Database): Fructose and mannose metabolism
Organism: Neisseria subflava
11 reactions and 12 genes.
The model file names no subsystems; reactions are grouped by the subsystem or pathway that their identifiers have in BiGG, VMH, KEGG or MetaCyc, so a group may be only a fragment of its pathway.
Gene identifiers with a prefix, such as nfv:FAH67_02845, appear to be sequence matches in KEGG and can belong to other species.

1. D-Allose-6-Phosphate Aldose-Ketose-Isomerase (rxn08113_c), EC 5.3.1.-
   D-Allose 6-phosphate ⇌ Allulose 6-phosphate  (cytosol)
   Genes: nfv:FAH67_02845 or hor:Hore_17930

2. D-Mannose 6-phosphate 1,6-phosphomutase (rxn32754_c), EC 5.4.2.8
   D-Mannose1-phosphate ⇌ D-mannose-6-phosphate  (cytosol)
   Genes: nfv:FAH67_04980

3. D-mannose-6-phosphate aldose-ketose-isomerase (rxn32684_c), EC 5.3.1.8
   D-mannose-6-phosphate ⇌ 6-O-phosphonato-beta-D-fructofuranose  (cytosol)
   Genes: pvn:A7sIIA15_03235

4. ATP:D-fructose 6-phosphotransferase (rxn32658_c), EC 2.7.1.1, 2.7.1.4
   ATP + D-Fructose ⇌ ADP + H+ + 6-O-phosphonato-beta-D-fructofuranose  (cytosol)
   Genes: nsf:FAH66_01400

5. Protein-N(pai)-phosphohistidine:sugar N(pai)-phosphotransferase (rxn15351_c), EC 2.7.1.69
   beta-D-Mannose + Protein N-pros-phosphohistidine ⇌ D-mannose-6-phosphate + Protein histidine  (cytosol)
   Genes: nsf:FAH66_09890

6. Protein-N(pai)-phosphohistidine:sugar N(pai)-phosphotransferase (rxn06348_c), EC 2.7.1.69
   Protein N-pros-phosphohistidine + D-Fructose ⇌ D-fructose-1-phosphate + Protein histidine  (cytosol)
   Genes: tto:Thethe_01704

7. D-Fructose 1-phosphate D-glyceraldehyde-3-phosphate-lyase (rxn38459_c), EC 4.1.2.13
   D-fructose-1-phosphate ⇌ D-Glyceraldehyde + Glycerone-phosphate  (cytosol)
   Genes: nsf:FAH66_06990

8. Protein-N(pai)-phosphohistidine:sugar N(pai)-phosphotransferase (rxn06224_c), EC 2.7.1.69
   D-Mannitol + Protein N-pros-phosphohistidine ⇌ 1-O-phosphonato-D-mannitol + Protein histidine  (cytosol)
   Genes: dat:HRM2_08670

9. beta-D-Fructan fructohydrolase (rxn15088_c), EC 3.2.1.80
   Levan + H2O ⇌ D-Fructose  (cytosol)
   Genes: marf:CJ739_2575

10. Poly(beta-D-1,4-mannuronide) lyase (rxn11993_c), EC 4.2.2.11, 4.2.2.3
   Alginate ⇌ Oligouronide with 4-deoxy-alpha-L-erythro-hex-4-enopyranuronosyl group  (cytosol)
   Genes: bsb:Bresu_2897

11. Mannose-1-Phosphate Guanylyltransferase (rxn33633_c), EC 2.7.7.13
   GTP + D-Mannose1-phosphate → PPi + GDP-mannose  (cytosol)
   Genes: nio:NITINOP_3384